One subsystem of Lactobacillus graminis DSM 20719 (Tjmoutinho/Lactobacillus), a genome-scale metabolic model of Latilactobacillus graminis DSM 20719: 8 reactions and 10 genes.
The model file names no subsystems; reactions are grouped by the subsystem or pathway that their identifiers have in BiGG, VMH, KEGG or MetaCyc, so a group may be only a fragment of its pathway.

reaction | equation | compartment | EC | gene rule | PMID
(R)-Lactate:ferricytochrome-c 2-oxidoreductase | 2 Cytochrome c3+ + D-Lactate ⇌ Pyruvate + 2 H+ + 2 Cytochrome c2+ | cytosol | 1.1.2.4 | 1423752_._3_._peg_._1106 | -
Pyruvate:oxygen 2-oxidoreductase (phosphorylating) | O2 + Phosphate + Pyruvate + H+ → CO2 + H2O2 + Acetylphosphate | cytosol | 1.2.3.3 | 1423752_._3_._peg_._1071 or 1423752_._3_._peg_._407 or 1423752_._3_._peg_._664 | -
(R)-Lactate:NAD+ oxidoreductase | NAD + D-Lactate ⇌ NADH + Pyruvate + H+ | cytosol | 1.1.1.28 | 1423752_._3_._peg_._1106 or 1423752_._3_._peg_._1106 | -
(S)-Lactate:ferricytochrome-c 2-oxidoreductase | 2 Cytochrome c3+ + L-Lactate ⇌ Pyruvate + 2 H+ + 2 Cytochrome c2+ | cytosol | 1.1.2.3 | 1423752_._3_._peg_._187 | -
Acetyl-CoA:formate C-acetyltransferase | Acetyl-CoA + Formate ⇌ CoA + Pyruvate | cytosol | 2.3.1.54 | 1423752_._3_._peg_._1154 or 1423752_._3_._peg_._1153 | -
oxaloacetate carboxy-lyase (pyruvate-forming) | Oxaloacetate + H+ → CO2 + Pyruvate | cytosol | 1.1.1.38, 1.1.1.40, 4.1.1.112 | 1423752_._3_._peg_._888 | -
(S)-malate:NAD+ oxidoreductase (decarboxylating) | NAD + L-Malate → NADH + CO2 + Pyruvate | cytosol | 1.1.1.38, 1.1.1.39 | 1423752_._3_._peg_._1510 | -
(S)-Malate:NADP+ oxidoreductase(oxaloacetate-decarboxylating) | NADP + L-Malate → NADPH + CO2 + Pyruvate | cytosol | 1.1.1.40 | 1423752_._3_._peg_._1295 | -

Subsystem: Pyruvate metabolism